De Novo Triacylglycerol Biosynthesis TG(i-20:0/i-18:0/i-18:0) (SMP0107537, PW108578)

Organism: Rattus norvegicus
Category: Metabolic

Steps:
1. NADH + Dihydroxyacetone phosphate + Hydrogen Ion => NAD + Glycerol 3-phosphate; catalyst: Glycerol-3-phosphate dehydrogenase [NAD(+)], cytoplasmic (Gpd1l)
2. Isoeicosanoyl-CoA + Glycerol 3-phosphate => Coenzyme A + LPA(i-20:0/0:0); catalyst: Glycerol-3-phosphate acyltransferase 2, mitochondrial (Gpat2)
3. Transport: LPA(i-20:0/0:0) [Mitochondrial Outer Membrane] => LPA(i-20:0/0:0) [Endoplasmic Reticulum Membrane]
4. LPA(i-20:0/0:0) + Isooctadecanoyl-CoA => Coenzyme A + PA(i-20:0/i-18:0); catalyst: 1-acylglycerol-3-phosphate O-acyltransferase 1
5. Water + PA(i-20:0/i-18:0) => DG(i-20:0/i-18:0/0:0) + Phosphate; catalyst: Lipin 2
6. Isooctadecanoyl-CoA + DG(i-20:0/i-18:0/0:0) => Coenzyme A + TG(i-20:0/i-18:0/i-18:0); catalyst: Diacylglycerol O-acyltransferase (Dgat1)

Linked pathways:
Glycolysis via Dihydroxyacetone phosphate

Proteins:
Glycerol-3-phosphate dehydrogenase [NAD(+)] (Gpd1l, D3ZAP9); Glycerol-3-phosphate acyltransferase 2, mitochondrial (Gpat2, D3ZI76); 1-acylglycerol-3-phosphate O-acyltransferase 1; Lipin 2; Diacylglycerol O-acyltransferase 1 (Dgat1, Q9ERM3)

Metabolites:
Coenzyme A; DG(i-20:0/i-18:0/0:0); Dihydroxyacetone phosphate; Glycerol 3-phosphate; Hydrogen Ion; Isoeicosanoyl-CoA; Isooctadecanoyl-CoA; LPA(i-20:0/0:0); NAD; NADH; PA(i-20:0/i-18:0); Phosphate; TG(i-20:0/i-18:0/i-18:0); Water

Summary:
A triglyceride (TG, triacylglycerol, TAG, or triacylglyceride) is an ester derived from glycerol and three fatty acids. Triglycerides are the main constituents of body fat in humans and other animals, as well as vegetable fat. They are also present in the blood to enable the bidirectional transference of adipose fat and blood glucose from the liver, and are a major component of human skin oils (Wikipedia). De novo biosynthesis of triglycerides is also known as the phosphatidic acid pathway, and it is mainly associated with the liver and adipose tissue. All membrane-localized enzymes are coloured dark green in the image. First, dihydroxyacetone phosphate (or glycerone phosphate) from glycolysis is used by the cytosolic enzyme glycerol-3-phosphate dehydrogenase [NAD(+)] to synthesize sn-glycerol 3-phosphate. Second, the mitochondrial outer membrane enzyme glycerol-3-phosphate acyltransferase esterifies an acyl-group to the sn-1 position of sn-glycerol 3-phosphate to form 1-acyl-sn-glycerol 3-phosphate (lysophosphatidic acid or LPA). The next three steps are localized to the endoplasmic reticulum membrane. The enzyme 1-acyl-sn-glycerol-3-phosphate acyltransferase converts LPA into phosphatidic acid (1,2-diacyl-sn-glycerol 3-phosphate) by esterifying an acyl-group to the sn-2 position of the glycerol backbone. Next, magnesium-dependent phosphatidate phosphatase catalyzes the conversion of phosphatidic acid into diacylglycerol. Last, the enzyme diacylglycerol O-acyltransferase synthesizes triacylglycerol from diacylglycerol and a fatty acyl-CoA.